One subsystem of The Consensus Genome-Scale Metabolic Model of Yeast (hongzhonglu/digital_cell_course), a genome-scale metabolic model of Saccharomyces cerevisiae S288C: 23 reactions and 24 genes.

1. arginyl-tRNA synthetase, EC 6.1.1.19
   ATP + L-arginine + tRNA(Arg) => AMP + Arg-tRNA(Arg) + diphosphate  (cytoplasm)
   Genes: YDR341C
   KEGG R03646; MetaNetX MNXR95950

2. Asparaginyl-tRNA synthetase, EC 6.1.1.22
   ATP + L-asparagine + tRNA(Asn) => AMP + Asn-tRNA(Asn) + diphosphate  (cytoplasm)
   Genes: DED81 [YHR019C]
   Evidence: PMID 9605503
   KEGG R03648; MetaNetX MNXR96064

3. Aspartyl-tRNA synthetase, EC 6.1.1.12
   ATP + L-aspartate + tRNA(Asp) => AMP + Asp-tRNA(Asp) + diphosphate  (cytoplasm)
   Genes: DPS1 [YLL018C]
   Evidence: PMID 3902099
   KEGG R05577; MetaNetX MNXR96101

4. cysteinyl-tRNA synthetase, EC 6.1.1.16
   ATP + L-cysteine + tRNA(Cys) => AMP + Cys-tRNA(Cys) + diphosphate  (cytoplasm)
   Genes: CRS1 [YNL247W]
   Evidence: PMID 9523015
   KEGG R03650; MetaNetX MNXR97018

5. glutaminyl-tRNA synthetase, EC 6.1.1.18
   ATP + L-glutamine + tRNA(Gln) => AMP + diphosphate + Gln-tRNA(Gln)  (cytoplasm)
   Genes: GLN4 [YOR168W]
   Evidence: PMID 2991203
   KEGG R03652; MetaNetX MNXR100257

6. glutamyl-tRNA synthetase, EC 6.1.1.17
   ATP + L-glutamate + tRNA(Glu) => AMP + diphosphate + Glu-tRNA(Glu)  (cytoplasm)
   Genes: GUS1 [YGL245W]
   KEGG R05578; MetaNetX MNXR100295

7. histidyl-tRNA synthetase, EC 6.1.1.21
   ATP + L-histidine + tRNA(His) => AMP + diphosphate + His-tRNA(His)  (cytoplasm)
   Genes: HTS1 [YPR033C]
   Evidence: PMID 1459448
   KEGG R03655; MetaNetX MNXR100643

8. isoleucyl-tRNA synthetase, EC 6.1.1.5
   ATP + L-isoleucine + tRNA(Ile) => AMP + diphosphate + Ile-tRNA(Ile)  (cytoplasm)
   Genes: ILS1 [YBL076C]
   Evidence: PMID 7619074
   KEGG R03656; MetaNetX MNXR100820

9. leucyl-tRNA synthetase, EC 6.1.1.4
   ATP + L-leucine + tRNA(Leu) => AMP + diphosphate + Leu-tRNA(Leu)  (cytoplasm)
   Genes: CDC60 [YPL160W]
   Evidence: PMID 9742237
   KEGG R03657; MetaNetX MNXR101053

10. lysyl-tRNA synthetase, EC 6.1.1.6
   ATP + L-lysine + tRNA(Lys) => AMP + diphosphate + Lys-tRNA(Lys)  (cytoplasm)
   Genes: KRS1 [YDR037W]
   Evidence: PMID 2903861
   KEGG R03658; MetaNetX MNXR101264

11. methionyl-tRNA synthetase, EC 6.1.1.10
   ATP + L-methionine + tRNA(Met) => AMP + diphosphate + Met-tRNA(Met)  (cytoplasm)
   Genes: MES1 [YGR264C]
   Evidence: PMID 6304034
   KEGG R03659; MetaNetX MNXR101488

12. phenylalanyl-tRNA synthetase, EC 6.1.1.20
   ATP + L-phenylalanine + tRNA(Phe) => AMP + diphosphate + Phe-tRNA(Phe)  (cytoplasm)
   Genes: FRS2 [YFL022C] and FRS1 [YLR060W]
   Evidence: PMID 3049607
   KEGG R03660; MetaNetX MNXR102634

13. prolyl-tRNA synthetase, EC 6.1.1.15
   ATP + L-proline + tRNA(Pro) => AMP + diphosphate + Pro-tRNA(Pro)  (cytoplasm)
   Genes: YHR020W
   KEGG R03661; MetaNetX MNXR103208
   Note: model.S(601,719) curated (PR #222)

14. seryl-tRNA synthetase, EC 6.1.1.11
   ATP + L-serine + tRNA(Ser) => AMP + diphosphate + Ser-tRNA(Ser)  (cytoplasm)
   Genes: SES1 [YDR023W] or DIA4 [YHR011W]
   Evidence: PMID 3031581
   KEGG R03662; MetaNetX MNXR104350

15. threonyl-tRNA synthetase, EC 6.1.1.3
   ATP + L-threonine + tRNA(Thr) => AMP + diphosphate + Thr-tRNA(Thr)  (cytoplasm)
   Genes: THS1 [YIL078W]
   Evidence: PMID 2995918
   KEGG R03663; MetaNetX MNXR104848

16. tryptophanyl-tRNA synthetase, EC 6.1.1.2
   ATP + L-tryptophan + tRNA(Trp) => AMP + diphosphate + Trp-tRNA(Trp)  (cytoplasm)
   Genes: WRS1 [YOL097C]
   Evidence: PMID 9046085
   KEGG R03664; MetaNetX MNXR104948

17. valyl-tRNA synthetase, EC 6.1.1.9
   ATP + L-valine + tRNA(Val) => AMP + diphosphate + Val-tRNA(Val)  (cytoplasm)
   Genes: VAS1 [YGR094W]
   Evidence: PMID 3294828
   KEGG R03665; MetaNetX MNXR105186

18. valyl-tRNA synthetase, EC 6.1.1.9
   ATP + L-valine + tRNA(Val) => AMP + diphosphate + Val-tRNA(Val)  (mitochondrion)
   Genes: VAS1 [YGR094W]
   Evidence: PMID 3294828
   KEGG R03665; MetaNetX MNXR105186

19. D-aminoacyl-tRNA deacylase (DTD) (EC 3.1.1.96) (D-tyrosyl-tRNA(Tyr) deacylase) (Gly-tRNA(Ala) deacylase) (EC 3.1.1.-)
   H2O + Glycyl-tRNA(Ala) <=> H+ + L-glycine + tRNA(Ala)  (cytoplasm)
   Genes: DTD1 [YDL219W]
   Note: added after new annotation (PR #142) | model.S(601,3584) curated (PR #222)

20. glycyl-tRNA synthetase, EC 6.1.1.14
   ATP + L-glycine + tRNA(Gly) => AMP + diphosphate + Gly-tRNA(Gly)  (cytoplasm)
   Genes: GRS1 [YBR121C] or GRS2 [YPR081C]
   Evidence: PMID 10874035
   KEGG R03654; MetaNetX MNXR100365

21. alanyl-tRNA synthetase, EC 6.1.1.7
   ATP + L-alanine + tRNA(Ala) => Ala-tRNA(Ala) + AMP + diphosphate  (cytoplasm)
   Genes: ALA1 [YOR335C]
   Evidence: PMID 7761427
   KEGG R03038; MetaNetX MNXR107903

22. D-aminoacyl-tRNA deacylase (DTD) (EC 3.1.1.96) (D-tyrosyl-tRNA(Tyr) deacylase) (Gly-tRNA(Ala) deacylase) (EC 3.1.1.-)
   H2O + D-tyrosyl-tRNA(Tyr) <=> H+ + tRNA(Tyr) + D-tyrosine  (cytoplasm)
   Genes: DTD1 [YDL219W]
   Note: added after new annotation (PR #142)

23. tyrosyl-tRNA synthetase, EC 6.1.1.1
   ATP + L-tyrosine + tRNA(Tyr) => AMP + diphosphate + Tyr-tRNA(Tyr)  (cytoplasm)
   Genes: TYS1 [YGR185C]
   Evidence: PMID 8509419
   KEGG R02918; MetaNetX MNXR105001

Subsystem: tRNA metabolism